Propanoate metabolism in an organism or community that the file does not name
Subsystem of matlab (SysBioChalmers/nomenclature-toolbox), a genome-scale metabolic model of an organism or community that the file does not name. It holds 3 reactions and 3 genes.
The model file names no subsystems; reactions are grouped by the subsystem or pathway that their identifiers have in BiGG, VMH, KEGG or MetaCyc, so a group may be only a fragment of its pathway.

1. Acetyl-CoA:formate C-acetyltransferase (rxn04794_c0), EC 2.3.1.-, 2.3.1.54
   CoA + 2-Oxobutyrate <=> Formate + Propionyl-CoA  (cytosol)
   Genes: kb|g.23407.CDS.1262

2. acetyl-CoA:phosphate acetyltransferase (rxn00670_c0), EC 2.3.1.-, 2.3.1.222, 2.3.1.8
   H+ + Phosphate + Propionyl-CoA <=> CoA + Propionyl phosphate  (cytosol)
   Genes: kb|g.23407.CDS.908

3. ATP:acetate phosphotransferase (rxn00985_c0), EC 2.7.2.1, 2.7.2.15
   H+ + ATP + Propionate <=> ADP + Propionyl phosphate  (cytosol)
   Genes: kb|g.23407.CDS.891

Genes: kb|g.23407.CDS.908, kb|g.23407.CDS.1262, kb|g.23407.CDS.891